Sulfur cycle - Neisseria meningitidis alpha710 (serogroup B)
KEGG pathway nmp01320
Organism: Neisseria meningitidis alpha710 (serogroup B) (Prokaryotes > Bacteria > Betaproteobacteria > Neisseria)
Genes are placed on KEGG's reference pathway by orthology. The organism may not use every step.
Class: Pathway map

[Assimilatory sulfate reduction, sulfate => H2S (module M00176, partly present)]
1. Sulfate => Adenylyl sulfate. ATP + Sulfate <=> Diphosphate + Adenylyl sulfate (R00529, EC 2.7.7.4). Catalysed by sulfate adenylyltransferase subunit 1: NMBB_1279; sulfate adenylyltransferase subunit 2: NMBB_1280.
2. Adenylyl sulfate => 3'-Phosphoadenylyl sulfate. Reaction R00509. No gene is listed for this step.
3. 3'-Phosphoadenylyl sulfate => Sulfite. Thioredoxin + 3'-Phosphoadenylyl sulfate <=> Thioredoxin disulfide + Sulfite + Adenosine 3',5'-bisphosphate (R02021, EC 1.8.4.8). Catalysed by phosphoadenosine phosphosulfate reductase: NMBB_1281.
4. Sulfite => Hydrogen sulfide. Hydrogen sulfide + 3 NADP+ + 3 H2O <=> Sulfite + 3 NADPH + 3 H+ (R00858, EC 1.8.1.2). Catalysed by sulfite reductase (NADPH) flavoprotein alpha-component: NMBB_1278; sulfite reductase (NADPH) hemoprotein beta-component: NMBB_1277.

[Further reactions]
* Hydrogen sulfide => L-Cysteine. O-Acetyl-L-serine + Hydrogen sulfide <=> L-Cysteine + Acetate (R00897, EC 2.5.1.47). Catalysed by cysteine synthase: NMBB_0861.

[Modules complete in this genome]
* Cysteine biosynthesis, serine => cysteine (M00021)
